KBase model GCF_001562115.1: Lysine biosynthesis
Organism: Alteromonas stellipolaris
9 reactions and 7 genes.
The model file names no subsystems; reactions are grouped by the subsystem or pathway that their identifiers have in BiGG, VMH, KEGG or MetaCyc, so a group may be only a fragment of its pathway.

1. rxn03012 (rxn03012_c0), EC 3.5.99.-
   L-2-Amino-6-oxopimelate -> H2O + H+ + tetrahydrodipicolinate  (cytosol)

2. Succinyl-CoA:2,3,4,5-tetrahydropyridine-2,6-dicarboxylate N-succinyltransferase (rxn03031_c0), EC 2.3.1.117
   H2O + Succinyl-CoA + tetrahydrodipicolinate <-> CoA + N-Succinyl-L-2-amino-6-oxopimelate  (cytosol)
   Genes: AVL57_RS04770

3. N-Succinyl-L-2,6-diaminoheptanedioate:2-oxoglutarate amino-transferase (rxn03087_c0), EC 2.6.1.17
   2-Oxoglutarate + N-Succinyl-L-2,6-diaminopimelate <-> L-Glutamate + N-Succinyl-L-2-amino-6-oxopimelate  (cytosol)
   Genes: AVL57_RS02005

4. N-Succinyl-LL-2,6-diaminoheptanedioate amidohydrolase (rxn01973_c0), EC 3.5.1.18
   H2O + N-Succinyl-L-2,6-diaminopimelate <-> Succinate + LL-2,6-Diaminopimelate  (cytosol)
   Genes: AVL57_RS07610 and AVL57_RS13275

5. LL-2,6-Diaminoheptanedioate 2-epimerase (rxn01974_c0), EC 5.1.1.7
   LL-2,6-Diaminopimelate <-> meso-2,6-Diaminopimelate  (cytosol)
   Genes: AVL57_RS01050

6. UDP-N-acetylmuramoyl-L-alanyl-D-glutamate:(L)-meso-2,6-diaminoheptanedioate gamma-ligase (ADP-forming) (rxn02011_c0), EC 6.3.2.13
   ATP + meso-2,6-Diaminopimelate + UDP-N-acetylmuramoyl-L-alanyl-D-glutamate -> ADP + Phosphate + H+ + UDP-N-acetylmuramoyl-L-alanyl-D-gamma-glutamyl-meso-2-6-diaminopimelate  (cytosol)
   Genes: AVL57_RS15170

7. UDP-N-acetylmuramoyl-L-alanyl-D-glutamyl-meso-2,6-diaminoheptanedioate:D-alanyl-D-alanine ligase(ADP-forming) (rxn03164_c0), EC 6.3.2.10, 6.3.2.15
   ATP + Ala-Ala + UDP-N-acetylmuramoyl-L-alanyl-D-gamma-glutamyl-meso-2-6-diaminopimelate -> ADP + Phosphate + H+ + UDP-N-acetylmuramoyl-L-alanyl-D-glutamyl-6-carboxy-L-lysyl-D-alanyl- D-alanine  (cytosol)

8. meso-2,6-diaminoheptanedioate carboxy-lyase (L-lysine-forming) (rxn00313_c0), EC 4.1.1.20
   H+ + meso-2,6-Diaminopimelate -> CO2 + L-Lysine  (cytosol)
   Genes: AVL57_RS01055

9. 2,3,4,5-Tetrahydrodipicolinate:NADP+ oxidoreductase (rxn02929_c0), EC 1.3.1.26
   NADPH + H+ + Dihydrodipicolinate -> NADP + tetrahydrodipicolinate  (cytosol)

Genes: AVL57_RS01050, AVL57_RS15170, AVL57_RS01055, AVL57_RS02005, AVL57_RS04770, AVL57_RS07610, AVL57_RS13275